Membrane Lipid Metabolism in an organism or community that the file does not name
Subsystem of SRR9275430.asm1 (Gibbons-Lab/2021_microbiome_course_data), a genome-scale metabolic model of an organism or community that the file does not name. It holds 34 reactions and 4 genes.
The model file names no subsystems; reactions are grouped by the subsystem or pathway that their identifiers have in BiGG, VMH, KEGG or MetaCyc, so a group may be only a fragment of its pathway.

1. Acetyl-CoA C-acyltransferase (hexanoyl-CoA) (r) (ACACT3r), EC 2.3.1.9
   Acetyl-CoA + Hexanoyl-CoA (n-C6:0CoA) ⇌ 3-Oxooctanoyl-CoA + CoA  (cytosol)
   MetaNetX MNXR95197

2. 3-hydroxyacyl-CoA dehydrogenase (3-oxooctanoyl-CoA) (HACD3), EC 1.1.1.211, 1.1.1.35
   3-Oxooctanoyl-CoA + H+ + NADH ⇌ (S)-3-Hydroxyoctanoyl-CoA + NAD+  (cytosol)
   Genes: k141_12_72
   Rhea 31195, 31196; KEGG R04745; MetaNetX MNXR100544

3. 3-hydroxyacyl-CoA dehydratase (3-hydroxyoctanoyl-CoA) (ECOAH3), EC 4.2.1.17, 4.2.1.74
   (S)-3-Hydroxyoctanoyl-CoA ⇌ H2O + Trans-Oct-2-enoyl-CoA  (cytosol)
   Genes: k141_12_72
   Rhea 31199, 31200; KEGG R04746; MetaNetX MNXR97888

4. Acyl-CoA dehydrogenase (octanoyl-CoA) (ACOAD3f), EC 1.3.3.6, 1.3.8.7, 1.3.8.8, 1.3.99.-, 1.3.99.3
   FAD + Octanoyl-CoA (n-C8:0CoA) ⇌ FADH2 + Trans-Oct-2-enoyl-CoA  (cytosol)
   Rhea 30943, 30944; KEGG R03777; MetaNetX MNXR95304

5. 3-hydroxyacyl-CoA dehydrogenase (3-oxooctanoyl-CoA) (HACD3i), EC 1.1.1.211, 1.1.1.35
   (S)-3-Hydroxyoctanoyl-CoA + NAD+ → 3-Oxooctanoyl-CoA + H+ + NADH  (cytosol)
   Genes: k141_12_72
   Rhea 31195, 31196; KEGG R04745; MetaNetX MNXR100544

6. Acetyl-CoA carboxylase (ACCOAC), EC 6.4.1.2
   Acetyl-CoA + ATP + Bicarbonate → ADP + H+ + Malonyl CoA + Phosphate  (cytosol)
   Genes: k141_8_12 or k141_8_13 or (k141_8_12 and k141_8_13)
   Rhea 11308, 11309; KEGG R00742; MetaNetX MNXR95219

7. Malonyl-CoA-ACP transacylase (MCOATA), EC 2.3.1.-, 2.3.1.0, 2.3.1.39, 2.3.1.85, 2.3.1.86
   Acyl carrier protein + Malonyl CoA ⇌ CoA + Malonyl-[acyl-carrier protein]  (cytosol)
   Genes: k141_8_11
   KEGG R01626; MetaNetX MNXR101421

8. Acyl-CoA dehydrogenase (decanoyl-CoA) (ACOAD4f), EC 1.3.99.3
   Decanoyl-CoA (n-C10:0CoA) + FAD ⇌ Trans-Dec-2-enoyl-CoA + FADH2  (cytosol)
   MetaNetX MNXR95298

9. 3-hydroxyacyl-CoA dehydratase (3-hydroxydecanoyl-CoA) (ECOAH4), EC 4.2.1.17, 4.2.1.74
   (S)-3-Hydroxydecanoyl-CoA ⇌ Trans-Dec-2-enoyl-CoA + H2O  (cytosol)
   Genes: k141_12_72
   Rhea 31191, 31192; KEGG R04744; MetaNetX MNXR97889

10. 3-cis-2-trans-enoyl-CoA isomerase (CTECOAI6), EC 5.3.3.8
   Tetradecenoyl-CoA (n-C14:1CoA) ⇌ Trans-Tetradec-2-enoyl-CoA  (cytosol)
   Genes: k141_12_72
   MetaNetX MNXR96940

11. 3-hydroxyacyl-CoA dehydratase (3-hydroxytetradecanoyl-CoA) (ECOAH6), EC 4.2.1.17, 4.2.1.74
   (S)-3-Hydroxytetradecanoyl-CoA ⇌ H2O + Trans-Tetradec-2-enoyl-CoA  (cytosol)
   Genes: k141_12_72
   Rhea 31171, 31172; KEGG R04740; MetaNetX MNXR97891

12. 3-cis-2-trans-enoyl-CoA isomerase (CTECOAI7), EC 5.3.3.8
   Hexadecenoyl-CoA (n-C16:1CoA) ⇌ Trans-Hexadec-2-enoyl-CoA  (cytosol)
   Genes: k141_12_72
   MetaNetX MNXR96941

13. 3-hydroxyacyl-CoA dehydratase (3-hydroxyhexadecanoyl-CoA) (ECOAH7), EC 4.2.1.17, 4.2.1.74
   (S)-3-Hydroxyhexadecanoyl-CoA ⇌ H2O + Trans-Hexadec-2-enoyl-CoA  (cytosol)
   Genes: k141_12_72
   Rhea 31163, 31164; KEGG R04738; MetaNetX MNXR97892

14. 3-cis-2-trans-enoyl-CoA isomerase (CTECOAI8), EC 5.3.3.8
   Octadecenoyl-CoA (n-C18:1CoA) ⇌ Trans-Octadec-2-enoyl-CoA  (cytosol)
   Genes: k141_12_72
   MetaNetX MNXR96942

15. 3-hydroxyacyl-CoA dehydratase (3-hydroxyoctadecanoyl-CoA) (ECOAH8), EC 4.2.1.134, 4.2.1.17
   (S)-3-Hydroxyoctadecanoyl-CoA ⇌ H2O + Trans-Octadec-2-enoyl-CoA  (cytosol)
   Genes: k141_12_72
   MetaNetX MNXR97893

16. 3-hydroxyacyl-CoA dehydrogenase (3-hydroxyacyl-CoA dehydrogenase (3-oxovaleryl-CoA)) (HVCD)
   3-Ocopentanoyl-CoA + H+ + NADH ⇌ 3-Hydroxypentoyl-CoA + NAD+  (cytosol)
   Genes: k141_12_72
   MetaNetX MNXR100745

17. 3-hydroxyacyl-CoA dehydratase (3-hydroxypentanoyl-CoA) (VECOAH)
   3-Hydroxypentoyl-CoA ⇌ H2O + Pent-2-enoyl-CoA  (cytosol)
   Genes: k141_12_72
   MetaNetX MNXR105198

18. 3-hydroxyacyl-CoA dehydratase (3-hydroxybutanoyl-CoA) (ECOAH1), EC 4.2.1.150, 4.2.1.17, 4.2.1.55
   (S)-3-Hydroxybutanoyl-CoA ⇌ Crotonoyl-CoA + H2O  (cytosol)
   Genes: k141_12_72
   Rhea 26558, 26559; KEGG R03026; MetaNetX MNXR97883

19. 3-hydroxyacyl-CoA dehydratase (3-hydroxyhexanoyl-CoA) (ECOAH2), EC 4.2.1.17, 4.2.1.74
   (S)-3-Hydroxyhexanoyl-CoA ⇌ H2O + Trans-Hex-2-enoyl-CoA  (cytosol)
   Genes: k141_12_72
   Rhea 30547, 30548; KEGG R04749; MetaNetX MNXR97886

20. 3-hydroxyacyl-CoA dehydratase (3-hydroxydodecanoyl-CoA) (ECOAH5), EC 4.2.1.17, 4.2.1.74
   (S)-3-Hydroxydodecanoyl-CoA ⇌ Trans-Dodec-2-enoyl-CoA + H2O  (cytosol)
   Genes: k141_12_72
   Rhea 31075, 31076; KEGG R04170; MetaNetX MNXR97890

21. 3-hydroxyacyl-CoA dehydrogenase (acetoacetyl-CoA) (HACD1), EC 1.1.1.35
   Acetoacetyl-CoA + H+ + NADH ⇌ (S)-3-Hydroxybutanoyl-CoA + NAD+  (cytosol)
   Genes: k141_12_72
   Rhea 30799, 30800; KEGG R01975; MetaNetX MNXR100541

22. 3-hydroxyacyl-CoA dehydrogenase (acetoacetyl-CoA) (HACD1i), EC 1.1.1.35
   (S)-3-Hydroxybutanoyl-CoA + NAD+ → Acetoacetyl-CoA + H+ + NADH  (cytosol)
   Genes: k141_12_72
   Rhea 30799, 30800; KEGG R01975; MetaNetX MNXR100541

23. 3-hydroxyacyl-CoA dehydrogenase (3-oxohexanoyl-CoA) (HACD2), EC 1.1.1.211, 1.1.1.35
   3-Oxohexanoyl-CoA + H+ + NADH ⇌ (S)-3-Hydroxyhexanoyl-CoA + NAD+  (cytosol)
   Genes: k141_12_72
   Rhea 31143, 31144; KEGG R04748; MetaNetX MNXR100543

24. 3-hydroxyacyl-CoA dehydrogenase (3-oxohexanoyl-CoA) (HACD2i), EC 1.1.1.211, 1.1.1.35
   (S)-3-Hydroxyhexanoyl-CoA + NAD+ → 3-Oxohexanoyl-CoA + H+ + NADH  (cytosol)
   Genes: k141_12_72
   Rhea 31143, 31144; KEGG R04748; MetaNetX MNXR100543

25. 3-hydroxyacyl-CoA dehydrogenase (3-oxodecanoyl-CoA) (HACD4), EC 1.1.1.211, 1.1.1.35
   3-Oxodecanoyl-CoA + H+ + NADH ⇌ (S)-3-Hydroxydecanoyl-CoA + NAD+  (cytosol)
   Genes: k141_12_72
   Rhea 31187, 31188; KEGG R04743; MetaNetX MNXR100545

26. 3-hydroxyacyl-CoA dehydrogenase (3-oxodecanoyl-CoA) (HACD4i), EC 1.1.1.211, 1.1.1.35
   (S)-3-Hydroxydecanoyl-CoA + NAD+ → 3-Oxodecanoyl-CoA + H+ + NADH  (cytosol)
   Genes: k141_12_72
   Rhea 31187, 31188; KEGG R04743; MetaNetX MNXR100545

27. 3-hydroxyacyl-CoA dehydrogenase (3-oxododecanoyl-CoA) (HACD5), EC 1.1.1.211, 1.1.1.35
   3-Oxododecanoyl-CoA + H+ + NADH ⇌ (S)-3-Hydroxydodecanoyl-CoA + NAD+  (cytosol)
   Genes: k141_12_72
   Rhea 31179, 31180; KEGG R04741; MetaNetX MNXR100546

28. 3-hydroxyacyl-CoA dehydrogenase (3-oxododecanoyl-CoA) (HACD5i), EC 1.1.1.211, 1.1.1.35
   (S)-3-Hydroxydodecanoyl-CoA + NAD+ → 3-Oxododecanoyl-CoA + H+ + NADH  (cytosol)
   Genes: k141_12_72
   Rhea 31179, 31180; KEGG R04741; MetaNetX MNXR100546

29. 3-hydroxyacyl-CoA dehydrogenase (3-oxotetradecanoyl-CoA) (HACD6), EC 1.1.1.211, 1.1.1.35
   3-Oxotetradecanoyl-CoA + H+ + NADH ⇌ (S)-3-Hydroxytetradecanoyl-CoA + NAD+  (cytosol)
   Genes: k141_12_72
   Rhea 31167, 31168; KEGG R04739; MetaNetX MNXR100547

30. 3-hydroxyacyl-CoA dehydrogenase (3-oxotetradecanoyl-CoA) (HACD6i), EC 1.1.1.211, 1.1.1.35
   (S)-3-Hydroxytetradecanoyl-CoA + NAD+ → 3-Oxotetradecanoyl-CoA + H+ + NADH  (cytosol)
   Genes: k141_12_72
   Rhea 31167, 31168; KEGG R04739; MetaNetX MNXR100547

31. 3-hydroxyacyl-CoA dehydrogenase (3-oxohexadecanoyl-CoA) (HACD7), EC 1.1.1.211, 1.1.1.35
   3-Oxohexadecanoyl-CoA + H+ + NADH ⇌ (S)-3-Hydroxyhexadecanoyl-CoA + NAD+  (cytosol)
   Genes: k141_12_72
   Rhea 31159, 31160; KEGG R04737; MetaNetX MNXR100548

32. 3-hydroxyacyl-CoA dehydrogenase (3-oxohexadecanoyl-CoA) (HACD7i), EC 1.1.1.211, 1.1.1.35
   (S)-3-Hydroxyhexadecanoyl-CoA + NAD+ → 3-Oxohexadecanoyl-CoA + H+ + NADH  (cytosol)
   Genes: k141_12_72
   Rhea 31159, 31160; KEGG R04737; MetaNetX MNXR100548

33. 3-hydroxyacyl-CoA dehydrogenase (3-oxooctadecanoyl-CoA), peroxisomal (HACD8), EC 1.1.1.35
   3-Oxooctadecanoyl-CoA + H+ + NADH ⇌ (S)-3-Hydroxyoctadecanoyl-CoA + NAD+  (cytosol)
   Genes: k141_12_72
   MetaNetX MNXR100549

34. 3-hydroxyacyl-CoA dehydrogenase (3-oxooctadecanoyl-CoA) (HACD8i), EC 1.1.1.35
   (S)-3-Hydroxyoctadecanoyl-CoA + NAD+ → 3-Oxooctadecanoyl-CoA + H+ + NADH  (cytosol)
   Genes: k141_12_72
   MetaNetX MNXR100549

Genes: k141_8_12, k141_8_13, k141_12_72, k141_8_11